Prevotella copri CB7 DSM 18205 (petemeng/metagenomics-best-practices): Galactose metabolism
Organism: Segatella copri DSM 18205
3 reactions and 4 genes.
The model file names no subsystems; reactions are grouped by the subsystem or pathway that their identifiers have in BiGG, VMH, KEGG or MetaCyc, so a group may be only a fragment of its pathway.

1. UTP-Glucose-1-Phosphate Uridylyltransferase, EC 2.7.7.9
   D-Glucose 1-phosphate + H+ + UTP <=> Diphosphate + UDPglucose  (cytosol)
   MetaNetX MNXR69105

2. Raffinose galactohydrolase, EC 3.2.1.22
   H2O + Raffinose => D-Galactose + Sucrose  (cytosol)
   Genes: 537011.5.peg.2211 and 537011.5.peg.3813
   MetaNetX MNXR32322

3. Galactokinase, EC 2.7.1.6
   ATP + D-Galactose => ADP + D-galactopyranose 1-phosphate + H+  (cytosol)
   Genes: 537011.5.peg.2544 or 537011.5.peg.3166
   MetaNetX MNXR32659

Genes: 537011.5.peg.2544, 537011.5.peg.3166, 537011.5.peg.2211, 537011.5.peg.3813